AGORA2 Escherichia coli Envira 8 11: Glycerophospholipid metabolism (part 2 of 2)
Organism: Escherichia coli Envira 8 11
204 reactions and 75 genes.

reaction | equation | compartment | EC | gene rule | PMID
ACOAAGPATI14: isotetradecanoyl-1-acylglycerol-3-phosphate O-acyltransferase | 1-isotetradecanoyl-sn-glycerol 3-phosphate (12-methyl-tridecanoyl, iso-C14) + fa1coa,Iso-C14:0 CoA Isotetradecanoyl-CoA => Coenzyme A + proton + 1,2-diisotetradecanoyl-sn-glycerol 3-phosphate (12-methyl-tridecanoyl, iso-C14) | cytosol | 2.3.1.51 | ECENVIRA811_RS20430 or WP_000965712.1 | -
DASYNI14: isotetradecanoyl-phosphatidate cytidylyltransferase | CTP + proton + 1,2-diisotetradecanoyl-sn-glycerol 3-phosphate (12-methyl-tridecanoyl, iso-C14) => CDP-1,2-diisotetradecanoylglycerol (12-methyl-tridecanoyl, iso-C14) + Diphosphate | cytosol | 2.7.7.41 | ECENVIRA811_RS10395 or WP_000922446.1 or ECENVIRA811_RS03155 | -
PGSAI14: isotetradecanoyl-CDPdiacylglycerolsn-glycerol-3-phosphate 3-phosphatidyltransferase | CDP-1,2-diisotetradecanoylglycerol (12-methyl-tridecanoyl, iso-C14) + Glycerol 3-phosphate => CMP + proton + Phosphatidylglycerophosphate (12-methyltridecanoyl, iso-C14) | cytosol | 2.7.8.5 | ECENVIRA811_RS13395 or WP_001160187.1 | -
PGPPI14: isotetradecanoyl-Phosphatidylglycerophosphate phosphohydrolase | Water + Phosphatidylglycerophosphate (12-methyltridecanoyl, iso-C14) => Phosphatidylglycerol (12-methyltridecanoyl, iso-C14) + hydrogenphosphate | cytosol | 3.1.3.27 | (WP_000154044.1 or ECENVIRA811_RS04595) or (ECENVIRA811_RS09875 or WP_001256538.1) | -
PSSAI14: isotetradecanoyl-CDPdiacylglycerol-serine O-phosphatidyltransferase | CDP-1,2-diisotetradecanoylglycerol (12-methyl-tridecanoyl, iso-C14) + L-serine => CMP + proton + Phosphatidylserine (12-methyl-tridecanoyl, iso-C14) | cytosol | 2.7.8.8 | ECENVIRA811_RS17000 | -
PSDI14: isotetradecanoyl-phosphatidylserine decarboxylase | proton + Phosphatidylserine (12-methyl-tridecanoyl, iso-C14) => Carbon dioxide + Phosphatidylethanolamine (12-methyl-tridecanoyl, iso-C14) | cytosol | 4.1.1.65 | ECENVIRA811_RS26580 | -
G3PATI15: isopentadecanoyl-glycerol-3-phosphate O-acyltransferase | Glycerol 3-phosphate + proton + fa3coa,Iso-C15:0 CoA Isopentadecanoyl-CoA => 1-isopentadecanoyl-sn-glycerol 3-phosphate (13-methyl-tetradecanoyl, iso-C15) + Coenzyme A | cytosol | 2.3.1.15 | (WP_001272796.1 or ECENVIRA811_RS25975) or (ECENVIRA811_RS20635 and ECENVIRA811_RS08390) | -
ACOAAGPATI15: isopentadecanoyl-1-acylglycerol-3-phosphate O-acyltransferase | 1-isopentadecanoyl-sn-glycerol 3-phosphate (13-methyl-tetradecanoyl, iso-C15) + fa3coa,Iso-C15:0 CoA Isopentadecanoyl-CoA => Coenzyme A + proton + 1,2-diisopentadecanoyl-sn-glycerol 3-phosphate (13-methyl-tetradecanoyl, iso-C15) | cytosol | 2.3.1.51 | ECENVIRA811_RS20430 or WP_000965712.1 | -
DASYNI15: isopentadecanoyl-phosphatidate cytidylyltransferase | CTP + proton + 1,2-diisopentadecanoyl-sn-glycerol 3-phosphate (13-methyl-tetradecanoyl, iso-C15) => CDP-1,2-diisopentadecanoylglycerol (13-methyl-tetradecanoyl, iso-C15) + Diphosphate | cytosol | 2.7.7.41 | WP_000922446.1 or ECENVIRA811_RS03155 or ECENVIRA811_RS10395 | -
PGSAI15: isopentadecanoyl-CDPdiacylglycerolsn-glycerol-3-phosphate 3-phosphatidyltransferase | CDP-1,2-diisopentadecanoylglycerol (13-methyl-tetradecanoyl, iso-C15) + Glycerol 3-phosphate => CMP + proton + Phosphatidylglycerophosphate (13-methyltetradecanoyl, iso-C15) | cytosol | 2.7.8.5 | ECENVIRA811_RS13395 or WP_001160187.1 | -
PGPPI15: isopentadecanoyl-Phosphatidylglycerophosphate phosphohydrolase | Water + Phosphatidylglycerophosphate (13-methyltetradecanoyl, iso-C15) => Phosphatidylglycerol (13-methyltetradecanoyl, iso-C15) + hydrogenphosphate | cytosol | 3.1.3.27 | (WP_000154044.1 or ECENVIRA811_RS04595) or (WP_001256538.1 or ECENVIRA811_RS09875) | -
PSSAI15: isopentadecanoyl-CDPdiacylglycerol-serine O-phosphatidyltransferase | CDP-1,2-diisopentadecanoylglycerol (13-methyl-tetradecanoyl, iso-C15) + L-serine => CMP + proton + Phosphatidylserine (13-methyl-tetradecanoyl, iso-C15) | cytosol | 2.7.8.8 | ECENVIRA811_RS17000 | -
PSDI15: isopentadecanoyl-phosphatidylserine decarboxylase | proton + Phosphatidylserine (13-methyl-tetradecanoyl, iso-C15) => Carbon dioxide + Phosphatidylethanolamine (13-methyl-tetradecanoyl, iso-C15) | cytosol | 4.1.1.65 | ECENVIRA811_RS26580 | -
G3PATI16: isohexadecanoyl-glycerol-3-phosphate O-acyltransferase | Glycerol 3-phosphate + proton + fa6coa,Iso-C16:0 CoA Isohexadecanoyl-CoA => 1-isohexadecanoyl-sn-glycerol 3-phosphate (14-methyl-pentadecanoyl, iso-C16) + Coenzyme A | cytosol | 2.3.1.15 | (WP_001272796.1 or ECENVIRA811_RS25975) or (ECENVIRA811_RS20635 and ECENVIRA811_RS08390) | -
ACOAAGPATI16: isohexadecanoyl-1-acylglycerol-3-phosphate O-acyltransferase | 1-isohexadecanoyl-sn-glycerol 3-phosphate (14-methyl-pentadecanoyl, iso-C16) + fa6coa,Iso-C16:0 CoA Isohexadecanoyl-CoA => Coenzyme A + proton + 1,2-diisohexadecanoyl-sn-glycerol 3-phosphate (14-methyl-pentadecanoyl, iso-C16) | cytosol | 2.3.1.51 | WP_000965712.1 or ECENVIRA811_RS20430 | -
DASYNI16: isohexadecanoyl-phosphatidate cytidylyltransferase | CTP + proton + 1,2-diisohexadecanoyl-sn-glycerol 3-phosphate (14-methyl-pentadecanoyl, iso-C16) => CDP-1,2-diisohexadecanoylglycerol (14-methyl-pentadecanoyl, iso-C16) + Diphosphate | cytosol | 2.7.7.41 | WP_000922446.1 or ECENVIRA811_RS03155 or ECENVIRA811_RS10395 | -
PGSAI16: isohexadecanoyl-CDPdiacylglycerolsn-glycerol-3-phosphate 3-phosphatidyltransferase | CDP-1,2-diisohexadecanoylglycerol (14-methyl-pentadecanoyl, iso-C16) + Glycerol 3-phosphate => CMP + proton + Phosphatidylglycerophosphate (14-methylpentadecanoyl, iso-C16) | cytosol | 2.7.8.5 | ECENVIRA811_RS13395 or WP_001160187.1 | -
PGPPI16: isohexadecanoyl-Phosphatidylglycerophosphate phosphohydrolase | Water + Phosphatidylglycerophosphate (14-methylpentadecanoyl, iso-C16) => Phosphatidylglycerol (14-methylpentadecanoyl, iso-C16) + hydrogenphosphate | cytosol | 3.1.3.27 | (WP_000154044.1 or ECENVIRA811_RS04595) or (WP_001256538.1 or ECENVIRA811_RS09875) | -
PSSAI16: isohexadecanoyl-CDPdiacylglycerol-serine O-phosphatidyltransferase | CDP-1,2-diisohexadecanoylglycerol (14-methyl-pentadecanoyl, iso-C16) + L-serine => CMP + proton + Phosphatidylserine (14-methyl-pentadecanoyl, iso-C16) | cytosol | 2.7.8.8 | ECENVIRA811_RS17000 | -
PSDI16: isohexadecanoyl-phosphatidylserine decarboxylase | proton + Phosphatidylserine (14-methyl-pentadecanoyl, iso-C16) => Carbon dioxide + Phosphatidylethanolamine (14-methyl-pentadecanoyl, iso-C16) | cytosol | 4.1.1.65 | ECENVIRA811_RS26580 | -
G3PATI17: isoheptadecanoyl-glycerol-3-phosphate O-acyltransferase | Glycerol 3-phosphate + fa11coa, Iso-C17:0 CoA Isoheptadecanoyl-CoA => 1-isoheptadecanoyl-sn-glycerol 3-phosphate (15-methyl-hexadecanoyl, iso-C17) + Coenzyme A | cytosol | 2.3.1.15 | (WP_001272796.1 or ECENVIRA811_RS25975) or (ECENVIRA811_RS20635 and ECENVIRA811_RS08390) | -
ACOAAGPATI17: isoheptadecanoyl-1-acylglycerol-3-phosphate O-acyltransferase | 1-isoheptadecanoyl-sn-glycerol 3-phosphate (15-methyl-hexadecanoyl, iso-C17) + fa11coa, Iso-C17:0 CoA Isoheptadecanoyl-CoA => Coenzyme A + 1,2-diisoheptadecanoyl-sn-glycerol 3-phosphate (15-methyl-hexadecanoyl, iso-C17) | cytosol | 2.3.1.51 | ECENVIRA811_RS20430 or WP_000965712.1 | -
DASYNI17: isoheptadecanoyl-phosphatidate cytidylyltransferase | CTP + proton + 1,2-diisoheptadecanoyl-sn-glycerol 3-phosphate (15-methyl-hexadecanoyl, iso-C17) => CDP-1,2-diisoheptadecanoylglycerol (15-methyl-hexadecanoyl, iso-C17) + Diphosphate | cytosol | 2.7.7.41 | ECENVIRA811_RS10395 or WP_000922446.1 or ECENVIRA811_RS03155 | -
PGSAI17: isoheptadecanoyl-CDPdiacylglycerolsn-glycerol-3-phosphate 3-phosphatidyltransferase | CDP-1,2-diisoheptadecanoylglycerol (15-methyl-hexadecanoyl, iso-C17) + Glycerol 3-phosphate => CMP + proton + Phosphatidylglycerophosphate (15-methyl-hexadecanoyl, iso-C17) | cytosol | 2.7.8.5 | WP_001160187.1 or ECENVIRA811_RS13395 | -
PGPPI17: isoheptadecanoyl-Phosphatidylglycerophosphate phosphohydrolase | Water + Phosphatidylglycerophosphate (15-methyl-hexadecanoyl, iso-C17) => Phosphatidylglycerol (15-methyl-hexadecanoyl, iso-C17) + hydrogenphosphate | cytosol | 3.1.3.27 | (WP_000154044.1 or ECENVIRA811_RS04595) or (ECENVIRA811_RS09875 or WP_001256538.1) | -
PSSAI17: isoheptadecanoyl-CDPdiacylglycerol-serine O-phosphatidyltransferase | CDP-1,2-diisoheptadecanoylglycerol (15-methyl-hexadecanoyl, iso-C17) + L-serine => CMP + proton + Phosphatidylserine (15-methyl-hexadecanoyl, iso-C17) | cytosol | 2.7.8.8 | ECENVIRA811_RS17000 | -
PSDI17: isoheptadecanoyl-phosphatidylserine decarboxylase | proton + Phosphatidylserine (15-methyl-hexadecanoyl, iso-C17) => Carbon dioxide + Phosphatidylethanolamine (15-methyl-hexadecanoyl, iso-C17) | cytosol | 4.1.1.65 | ECENVIRA811_RS26580 | -
G3PD1: Glycerol-3-Phosphate Dehydrogenase (NAD) | Glycerol 3-phosphate + Nicotinamide adenine dinucleotide <=> Dihydroxyacetone phosphate + proton + Nicotinamide adenine dinucleotide - reduced | cytosol | 1.1.1.94 | ECENVIRA811_RS23455 or ECENVIRA811_RS23455 | -
ALKP: Alkaline Phosphatase | Dihydroxyacetone phosphate + Water => glycerone + hydrogenphosphate | cytosol | 3.1.3.1 | (ECENVIRA811_RS04415 or WP_000814412.1) or (WP_000114234.1 or WP_000985541.1) | -
GPOAT: Acyl-CoA:glycerone-phosphate O-acyltransferase | Acyl coenzyme A + Dihydroxyacetone phosphate <=> 1-acylglycerone 3-phosphate(2-) + Coenzyme A + proton | cytosol | - | ECENVIRA811_RS25795 or WP_001122789.1 | -
G3PD2: glycerol-3-phosphate dehydrogenase (NADP) | Glycerol 3-phosphate + Nicotinamide adenine dinucleotide phosphate => Dihydroxyacetone phosphate + proton + Nicotinamide adenine dinucleotide phosphate - reduced | cytosol | 1.1.1.94 | ECENVIRA811_RS23455 or ECENVIRA811_RS23455 | -
G3PD5: glycerol-3-phosphate dehydrogenase (ubiquinone-8) | Glycerol 3-phosphate + Ubiquinone-8 => Dihydroxyacetone phosphate + Ubiquinol-8 | cytosol | 1.1.99.5 | WP_000448140.1 | -
G3PD6: glycerol-3-phosphate dehydrogenase (menaquinone-8) | Glycerol 3-phosphate + Menaquinone 8 => Dihydroxyacetone phosphate + Menaquinol 8 | cytosol | 1.1.99.5 | ECENVIRA811_RS22430 or ((WP_000857257.1 or ECENVIRA811_RS15130) and (ECENVIRA811_RS15135 or WP_001209921.1)) | -
G3PD7: glycerol-3-phosphate dehydrogenase (demethylmenaquinone-8) | 2-Demethylmenaquinone 8 + Glycerol 3-phosphate => 2-Demethylmenaquinol 8 + Dihydroxyacetone phosphate | cytosol | 1.1.99.5 | ECENVIRA811_RS22430 or ((WP_001209921.1 or ECENVIRA811_RS15135) and (WP_000857257.1 or ECENVIRA811_RS15130)) | -
G3PD8i: glycerol 3 phosphate dehydrogenase FAD irreversible | Flavin adenine dinucleotide oxidized + Glycerol 3-phosphate => Dihydroxyacetone phosphate + Flavin adenine dinucleotide reduced | cytosol | - | (WP_001209921.1 or ECENVIRA811_RS15135) or ECENVIRA811_RS22430 or (WP_000857257.1 or ECENVIRA811_RS15130) or WP_000448140.1 | -
r0245: Glycerol:NADP+ Oxidoreductase | Glycerol + Nicotinamide adenine dinucleotide phosphate <=> D-Glyceraldehyde + proton + Nicotinamide adenine dinucleotide phosphate - reduced | cytosol | 1.1.1.72 | WP_001058807.1 | -
PSSA140: Phosphatidylserine syntase (n-C14:0) | CDP-1,2-ditetradecanoylglycerol + L-serine => CMP + proton + phosphatidylserine (ditetradecanoyl, n-C14:0) | cytosol | 2.7.8.8 | ECENVIRA811_RS17000 | -
PSD140: Phosphatidylserine decarboxylase (n-C14:0) | proton + phosphatidylserine (ditetradecanoyl, n-C14:0) => Carbon dioxide + phosphatidylethanolamine (ditetradecanoyl, n-C14:0) | cytosol | 4.1.1.65 | ECENVIRA811_RS26580 | -
ALAAH: N-Acyl-L-amino-acid amidohydrolase | N-Acyl-L-amino acid + Water <=> R total + proton + L-2-Amino acid | cytosol | - | WP_001277801.1 | -
CHCOAL: 6-carboxyhexanoate-CoA ligase | ATP + Coenzyme A + Pimelate => AMP + Pimeloyl-CoA + Diphosphate | cytosol | 6.2.1.14 | - | -
DAGK120: diacylglycerol kinase (n-C12:0) | 1,2-Diacyl-sn-glycerol (didodecanoyl, n-C12:0) + ATP => ADP + proton + 1,2-didodecanoyl-sn-glycerol 3-phosphate | cytosol | 2.7.1.107 | WP_000002907.1 or ECENVIRA811_RS25980 | -
DAGK140: diacylglycerol kinase (n-C14:0) | 1,2-Diacyl-sn-glycerol (ditetradecanoyl, n-C14:0) + ATP => ADP + proton + 1,2-ditetradecanoyl-sn-glycerol 3-phosphate | cytosol | 2.7.1.107 | WP_000002907.1 or ECENVIRA811_RS25980 | -
DAGK141: diacylglycerol kinase (n-C14:1) | 1,2-Diacyl-sn-glycerol (ditetradec-7-enoyl, n-C14:1) + ATP => ADP + proton + 1,2-ditetradec-7-enoyl-sn-glycerol 3-phosphate | cytosol | 2.7.1.107 | ECENVIRA811_RS25980 or WP_000002907.1 | -
DAGK160: diacylglycerol kinase (n-C16:0) | 1,2-Diacyl-sn-glycerol (dihexadecanoyl, n-C16:0) + ATP => ADP + proton + 1,2-dihexadecanoyl-sn-glycerol 3-phosphate | cytosol | 2.7.1.107 | WP_000002907.1 or ECENVIRA811_RS25980 | -
DAGK161: diacylglycerol kinase (n-C16:1) | 1,2-Diacyl-sn-glycerol (dihexadec-9-enoyl, n-C16:1) + ATP => ADP + proton + 1,2-dihexadec-9-enoyl-sn-glycerol 3-phosphate | cytosol | 2.7.1.107 | ECENVIRA811_RS25980 or WP_000002907.1 | -
DAGK180: diacylglycerol kinase (n-C18:0) | 1,2-Diacyl-sn-glycerol (dioctadecanoyl, n-C18:0) + ATP => ADP + proton + 1,2-dioctadecanoyl-sn-glycerol 3-phosphate | cytosol | 2.7.1.107 | WP_000002907.1 or ECENVIRA811_RS25980 | -
DAGK181: diacylglycerol kinase (n-C18:1) | 1,2-Diacyl-sn-glycerol (dioctadec-11-enoyl, n-C18:1) + ATP => ADP + proton + 1,2-dioctadec-11-enoyl-sn-glycerol 3-phosphate | cytosol | 2.7.1.107 | ECENVIRA811_RS25980 or WP_000002907.1 | -
EPCTX: Ethanolamine-Phosphate Cytidylyltransferase | (2-Aminoethyl)phosphonate + CTP + proton => CMP-2-aminoethylphosphonate + Diphosphate | cytosol | 2.7.7.14 | ECENVIRA811_RS05625 | -
GPDDA1: Glycerophosphodiester Phosphodiesterase (Glycerophosphocholine) | sn-Glycero-3-phosphocholine + Water => Choline + Glycerol 3-phosphate + proton | cytosol | 3.1.4.2, 3.1.4.46 | (WP_000779084.1 or ECENVIRA811_RS22545 or WP_000073590.1) or ECENVIRA811_RS15120 | -
CHOLDH: Choline dehydrogenase (NADP) | Choline + Nicotinamide adenine dinucleotide phosphate <=> betaine aldehyde + proton + Nicotinamide adenine dinucleotide phosphate - reduced | cytosol | - | WP_000737335.1 or ECENVIRA811_RS27125 or ECENVIRA811_RS04160 or ECENVIRA811_RS09610 or ECENVIRA811_RS23325 or ECENVIRA811_RS10795 or WP_001355796.1 | -
HMR_0634: Phosphatidylcholine:Sterol O-Acyltransferase | cholesterol + Phosphatidylcholine => lysophosphatidylcholine + cholesterol ester | cytosol | 2.3.1.43 | ECENVIRA811_RS06715 or WP_000524972.1 or WP_000118840.1 | -
LPCHOL23AM: Lysolecithin 2,3-acylmutase | 2-Acyl-Sn-Glycero-3-Phosphocholine <=> lysophosphatidylcholine | cytosol | - | WP_000071134.1 or ECENVIRA811_RS21235 or WP_000251875.1 or ECENVIRA811_RS00965 | -
IAHDGK: anteisoheptadecanoyl-Diacylglycerol kinase | 1,2-Dianteisoheptadecanoyl-sn-glycerol + ATP => ADP + proton + 1,2-dianteisoheptadecanoyl-sn-glycerol 3-phosphate (14-methyl-hexadecanoyl, anteiso-C17) | cytosol | 2.7.1.107 | WP_000002907.1 or ECENVIRA811_RS25980 | -
IAPDGK: anteisopentadecanoyl-Diacylglycerol kinase | 1,2-Dianteisopentadecanoyl-sn-glycerol + ATP => ADP + proton + 1,2-dianteisopentadecanoyl-sn-glycerol 3-phosphate (12-methyl-tetradecanoyl, anteiso-C15) | cytosol | 2.7.1.107 | WP_000002907.1 or ECENVIRA811_RS25980 | -
IHDGK: isoheptadecanoyl-Diacylglycerol kinase | 1,2-Diisoheptadecanoyl-sn-glycerol + ATP => ADP + proton + 1,2-diisoheptadecanoyl-sn-glycerol 3-phosphate (15-methyl-hexadecanoyl, iso-C17) | cytosol | 2.7.1.107 | ECENVIRA811_RS25980 or WP_000002907.1 | -
IHXDGK: isohexadecanoyl-Diacylglycerol kinase | 1,2-Diisohexadecanoyl-sn-glycerol + ATP => ADP + proton + 1,2-diisohexadecanoyl-sn-glycerol 3-phosphate (14-methyl-pentadecanoyl, iso-C16) | cytosol | 2.7.1.107 | ECENVIRA811_RS25980 or WP_000002907.1 | -
IPDGK: isopentadecanoyl-Diacylglycerol kinase | 1,2-Diisopentadecanoyl-sn-glycerol + ATP => ADP + proton + 1,2-diisopentadecanoyl-sn-glycerol 3-phosphate (13-methyl-tetradecanoyl, iso-C15) | cytosol | 2.7.1.107 | WP_000002907.1 or ECENVIRA811_RS25980 | -
ITDGK: isotetradecanoyl-Diacylglycerol kinase | 1,2-Diisotetradecanoyl-sn-glycerol + ATP => ADP + proton + 1,2-diisotetradecanoyl-sn-glycerol 3-phosphate (12-methyl-tridecanoyl, iso-C14) | cytosol | 2.7.1.107 | WP_000002907.1 or ECENVIRA811_RS25980 | -
LPLIPAL1E120: Lysophospholipase L1 (2-acylglycerophosphoethanolamine, n-C12:0) | 1-Acyl-sn-glycero-3-phosphoethanolamine (n-C12:0) + Water => laurate + sn-Glycero-3-phosphoethanolamine + proton | cytosol | 3.1.1.5 | WP_000487673.1 or ECENVIRA811_RS24760 | -
GPDDA2: Glycerophosphodiester phosphodiesterase (Glycerophosphoethanolamine) | sn-Glycero-3-phosphoethanolamine + Water => Ethanolamine + Glycerol 3-phosphate + proton | cytosol | 3.1.4.46 | (ECENVIRA811_RS22545 or WP_000073590.1 or WP_000779084.1) or ECENVIRA811_RS15120 | -
LPLIPAL1E140: Lysophospholipase L1 (2-acylglycerophosphoethanolamine, n-C14:0) | 1-Acyl-sn-glycero-3-phosphoethanolamine (n-C14:0) + Water => sn-Glycero-3-phosphoethanolamine + proton + tetradecanoate (n-C14:0) | cytosol | 3.1.1.5 | ECENVIRA811_RS24760 or WP_000487673.1 | -
LPLIPAL1E141: Lysophospholipase L1 (2-acylglycerophosphoethanolamine, n-C14:1) | 1-Acyl-sn-glycero-3-phosphoethanolamine (n-C14:1) + Water => sn-Glycero-3-phosphoethanolamine + proton + tetradecenoate (n-C14:1) | cytosol | 3.1.1.5 | WP_000487673.1 or ECENVIRA811_RS24760 | -
LPLIPAL1E160: Lysophospholipase L1 (2-acylglycerophosphoethanolamine, n-C16:0) | 1-Acyl-sn-glycero-3-phosphoethanolamine (n-C16:0) + Water => sn-Glycero-3-phosphoethanolamine + proton + Hexadecanoate (n-C16:0) | cytosol | 3.1.1.5 | ECENVIRA811_RS24760 or WP_000487673.1 | -
LPLIPAL1E161: Lysophospholipase L1 (2-acylglycerophosphoethanolamine, n-C16:1) | 1-Acyl-sn-glycero-3-phosphoethanolamine (n-C16:1) + Water => sn-Glycero-3-phosphoethanolamine + proton + Hexadecenoate (n-C16:1) | cytosol | 3.1.1.5 | ECENVIRA811_RS24760 or WP_000487673.1 | -
LPLIPAL1E180: Lysophospholipase L1 (2-acylglycerophosphoethanolamine, n-C18:0) | 1-Acyl-sn-glycero-3-phosphoethanolamine (n-C18:0) + Water => sn-Glycero-3-phosphoethanolamine + proton + octadecanoate (n-C18:0) | cytosol | 3.1.1.5 | WP_000487673.1 or ECENVIRA811_RS24760 | -
LPLIPAL1E181: Lysophospholipase L1 (2-acylglycerophosphoethanolamine, n-C18:1) | 1-Acyl-sn-glycero-3-phosphoethanolamine (n-C18:1) + Water => sn-Glycero-3-phosphoethanolamine + proton + octadecenoate (n-C18:1) | cytosol | 3.1.1.5 | WP_000487673.1 or ECENVIRA811_RS24760 | -
LPLIPAL1G120: Lysophospholipase L1 (2-acylglycerophosphoglycerol, n-C12:0) | 1-Acyl-sn-glycero-3-phosphoglycerol (n-C12:0) + Water => laurate + Glycerophosphoglycerol + proton | cytosol | 3.1.1.5 | ECENVIRA811_RS24760 or WP_000487673.1 | -
GPDDA4: Glycerophosphodiester phosphodiesterase (Glycerophosphoglycerol) | Glycerophosphoglycerol + Water => Glycerol 3-phosphate + Glycerol + proton | cytosol | 3.1.4.46 | (WP_000779084.1 or WP_000073590.1 or ECENVIRA811_RS22545) or ECENVIRA811_RS15120 | -
LPLIPAL1G140: Lysophospholipase L1 (2-acylglycerophosphoglycerol, n-C14:0) | 1-Acyl-sn-glycero-3-phosphoglycerol (n-C14:0) + Water => Glycerophosphoglycerol + proton + tetradecanoate (n-C14:0) | cytosol | 3.1.1.5 | ECENVIRA811_RS24760 or WP_000487673.1 | -
LPLIPAL1G141: Lysophospholipase L1 (2-acylglycerophosphoglycerol, n-C14:1) | 1-Acyl-sn-glycero-3-phosphoglycerol (n-C14:1) + Water => Glycerophosphoglycerol + proton + tetradecenoate (n-C14:1) | cytosol | 3.1.1.5 | ECENVIRA811_RS24760 or WP_000487673.1 | -
LPLIPAL1G160: Lysophospholipase L1 (2-acylglycerophosphoglycerol, n-C16:0) | 1-Acyl-sn-glycero-3-phosphoglycerol (n-C16:0) + Water => Glycerophosphoglycerol + proton + Hexadecanoate (n-C16:0) | cytosol | 3.1.1.5 | ECENVIRA811_RS24760 or WP_000487673.1 | -
LPLIPAL1G161: Lysophospholipase L1 (2-acylglycerophosphoglycerol, n-C16:1) | 1-Acyl-sn-glycero-3-phosphoglycerol (n-C16:1) + Water => Glycerophosphoglycerol + proton + Hexadecenoate (n-C16:1) | cytosol | 3.1.1.5 | ECENVIRA811_RS24760 or WP_000487673.1 | -
LPLIPAL1G180: Lysophospholipase L1 (2-acylglycerophosphoglycerol, n-C18:0) | 1-Acyl-sn-glycero-3-phosphoglycerol (n-C18:0) + Water => Glycerophosphoglycerol + proton + octadecanoate (n-C18:0) | cytosol | 3.1.1.5 | WP_000487673.1 or ECENVIRA811_RS24760 | -
LPLIPAL1G181: Lysophospholipase L1 (2-acylglycerophosphoglycerol, n-C18:1) | 1-Acyl-sn-glycero-3-phosphoglycerol (n-C18:1) + Water => Glycerophosphoglycerol + proton + octadecenoate (n-C18:1) | cytosol | 3.1.1.5 | WP_000487673.1 or ECENVIRA811_RS24760 | -
LPLIPAL2A120: Lysophospholipase L2 (2-acylglycerophosphotidate, n-C12:0) | 2-dodecanoyl-sn-glycerol 3-phosphate + Water => laurate + Glycerol 3-phosphate + 2 proton | cytosol | 3.1.1.5 | ECENVIRA811_RS24760 or WP_000487673.1 | -
LPLIPAL2A140: Lysophospholipase L2 (2-acylglycerophosphotidate, n-C14:0) | 2-tetradecanoyl-sn-glycerol 3-phosphate + Water => Glycerol 3-phosphate + 2 proton + tetradecanoate (n-C14:0) | cytosol | 3.1.1.5 | ECENVIRA811_RS24760 or WP_000487673.1 | -
LPLIPAL2A141: Lysophospholipase L2 (2-acylglycerophosphotidate, n-C14:1) | 2-tetradec-7-enoyl-sn-glycerol 3-phosphate + Water => Glycerol 3-phosphate + 2 proton + tetradecenoate (n-C14:1) | cytosol | 3.1.1.5 | WP_000487673.1 or ECENVIRA811_RS24760 | -
LPLIPAL2A160: Lysophospholipase L2 (2-acylglycerophosphotidate, n-C16:0) | 2-hexadecanoyl-sn-glycerol 3-phosphate + Water => Glycerol 3-phosphate + 2 proton + Hexadecanoate (n-C16:0) | cytosol | 3.1.1.5 | ECENVIRA811_RS24760 or WP_000487673.1 | -
LPLIPAL2A161: Lysophospholipase L2 (2-acylglycerophosphotidate, n-C16:1) | 2-hexadec-9-enoyl-sn-glycerol 3-phosphate + Water => Glycerol 3-phosphate + 2 proton + Hexadecenoate (n-C16:1) | cytosol | 3.1.1.5 | ECENVIRA811_RS24760 or WP_000487673.1 | -
LPLIPAL2A180: Lysophospholipase L2 (2-acylglycerophosphotidate, n-C18:0) | 2-octadecanoyl-sn-glycerol 3-phosphate + Water => Glycerol 3-phosphate + 2 proton + octadecanoate (n-C18:0) | cytosol | 3.1.1.5 | WP_000487673.1 or ECENVIRA811_RS24760 | -
LPLIPAL2A181: Lysophospholipase L2 (2-acylglycerophosphotidate, n-C18:1) | 2-octadec-11-enoyl-sn-glycerol 3-phosphate + Water => Glycerol 3-phosphate + 2 proton + octadecenoate (n-C18:1) | cytosol | 3.1.1.5 | WP_000487673.1 or ECENVIRA811_RS24760 | -
LPLIPAL2E120: Lysophospholipase L2 (2-acylglycerophosphoethanolamine, n-C12:0) | 2-Acyl-sn-glycero-3-phosphoethanolamine (n-C12:0) + Water => laurate + sn-Glycero-3-phosphoethanolamine + proton | cytosol | 3.1.1.5 | ECENVIRA811_RS24760 or WP_000487673.1 | -
LPLIPAL2E140: Lysophospholipase L2 (2-acylglycerophosphoethanolamine, n-C14:0) | 2-Acyl-sn-glycero-3-phosphoethanolamine (n-C14:0) + Water => sn-Glycero-3-phosphoethanolamine + proton + tetradecanoate (n-C14:0) | cytosol | 3.1.1.5 | WP_000487673.1 or ECENVIRA811_RS24760 | -
LPLIPAL2E141: Lysophospholipase L2 (2-acylglycerophosphoethanolamine, n-C14:1) | 2-Acyl-sn-glycero-3-phosphoethanolamine (n-C14:1) + Water => sn-Glycero-3-phosphoethanolamine + proton + tetradecenoate (n-C14:1) | cytosol | 3.1.1.5 | WP_000487673.1 or ECENVIRA811_RS24760 | -
LPLIPAL2E160: Lysophospholipase L2 (2-acylglycerophosphoethanolamine, n-C16:0) | 2-Acyl-sn-glycero-3-phosphoethanolamine (n-C16:0) + Water => sn-Glycero-3-phosphoethanolamine + proton + Hexadecanoate (n-C16:0) | cytosol | 3.1.1.5 | WP_000487673.1 or ECENVIRA811_RS24760 | -
LPLIPAL2E161: Lysophospholipase L2 (2-acylglycerophosphoethanolamine, n-C16:1) | 2-Acyl-sn-glycero-3-phosphoethanolamine (n-C16:1) + Water => sn-Glycero-3-phosphoethanolamine + proton + Hexadecenoate (n-C16:1) | cytosol | 3.1.1.5 | ECENVIRA811_RS24760 or WP_000487673.1 | -
LPLIPAL2E180: Lysophospholipase L2 (2-acylglycerophosphoethanolamine, n-C18:0) | 2-Acyl-sn-glycero-3-phosphoethanolamine (n-C18:0) + Water => sn-Glycero-3-phosphoethanolamine + proton + octadecanoate (n-C18:0) | cytosol | 3.1.1.5 | WP_000487673.1 or ECENVIRA811_RS24760 | -
LPLIPAL2E181: Lysophospholipase L2 (2-acylglycerophosphoethanolamine, n-C18:1) | 2-Acyl-sn-glycero-3-phosphoethanolamine (n-C18:1) + Water => sn-Glycero-3-phosphoethanolamine + proton + octadecenoate (n-C18:1) | cytosol | 3.1.1.5 | WP_000487673.1 or ECENVIRA811_RS24760 | -
LPLIPAL2G120: Lysophospholipase L2 (2-acylglycerophosphoglycerol, n-C12:0) | 2-Acyl-sn-glycero-3-phosphoglycerol (n-C12:0) + Water => laurate + Glycerophosphoglycerol + proton | cytosol | 3.1.1.5 | WP_000487673.1 or ECENVIRA811_RS24760 | -
LPLIPAL2G140: Lysophospholipase L2 (2-acylglycerophosphoglycerol, n-C14:0) | 2-Acyl-sn-glycero-3-phosphoglycerol (n-C14:0) + Water => Glycerophosphoglycerol + proton + tetradecanoate (n-C14:0) | cytosol | 3.1.1.5 | WP_000487673.1 or ECENVIRA811_RS24760 | -
LPLIPAL2G141: Lysophospholipase L2 (2-acylglycerophosphoglycerol, n-C14:1) | 2-Acyl-sn-glycero-3-phosphoglycerol (n-C14:1) + Water => Glycerophosphoglycerol + proton + tetradecenoate (n-C14:1) | cytosol | 3.1.1.5 | WP_000487673.1 or ECENVIRA811_RS24760 | -
LPLIPAL2G160: Lysophospholipase L2 (2-acylglycerophosphoglycerol, n-C16:0) | 2-Acyl-sn-glycero-3-phosphoglycerol (n-C16:0) + Water => Glycerophosphoglycerol + proton + Hexadecanoate (n-C16:0) | cytosol | 3.1.1.5 | WP_000487673.1 or ECENVIRA811_RS24760 | -
LPLIPAL2G161: Lysophospholipase L2 (2-acylglycerophosphoglycerol, n-C16:1) | 2-Acyl-sn-glycero-3-phosphoglycerol (n-C16:1) + Water => Glycerophosphoglycerol + proton + Hexadecenoate (n-C16:1) | cytosol | 3.1.1.5 | ECENVIRA811_RS24760 or WP_000487673.1 | -
LPLIPAL2G180: Lysophospholipase L2 (2-acylglycerophosphoglycerol, n-C18:0) | 2-Acyl-sn-glycero-3-phosphoglycerol (n-C18:0) + Water => Glycerophosphoglycerol + proton + octadecanoate (n-C18:0) | cytosol | 3.1.1.5 | ECENVIRA811_RS24760 or WP_000487673.1 | -
LPLIPAL2G181: Lysophospholipase L2 (2-acylglycerophosphoglycerol, n-C18:1) | 2-Acyl-sn-glycero-3-phosphoglycerol (n-C18:1) + Water => Glycerophosphoglycerol + proton + octadecenoate (n-C18:1) | cytosol | 3.1.1.5 | WP_000487673.1 or ECENVIRA811_RS24760 | -
SERPEAPH: Serine-phosphoethanolamine ethanolaminephosphohydrolase | Water + Serine phosphoethanolamine <=> O-phosphonatoethanaminium(1-) + proton + L-serine | cytosol | - | ECENVIRA811_RS20490 or ECENVIRA811_RS06570 | -
PETHCT: Phosphoethanolamine Cytidyltransferase | CTP + O-phosphonatoethanaminium(1-) + proton => CDP-ethanolamine(1-) + Diphosphate | cytosol | 2.7.7.14 | ECENVIRA811_RS05625 | -
AGLPET: Alkyl Acylglycerol Phosphoethanolamine Transferase | 1-alkyl 2-acylglycerol + CDP-ethanolamine(1-) + proton => 1-alkyl 2-acylglycerol 3-phosphoethanolamine + CMP + Water | cytosol | - | WP_000964131.1 or ECENVIRA811_RS02705 | -
r0480: S-Adenosyl-L-Methionine:Ethanolamine-Phosphate N-Methyltransferase | S-Adenosyl-L-methionine + O-phosphonatoethanaminium(1-) <=> N-methylethanolaminium phosphate(1-) + S-Adenosyl-L-homocysteine + proton | cytosol | 2.1.1.103 | WP_001757810.1 | -
MEAPCT: CTP:N-methylethanolamine-phosphate cytidylyltransferase | N-methylethanolaminium phosphate(1-) + CTP + proton <=> CDP-N-methylethanolamine + Diphosphate | cytosol | - | WP_000246138.1 or ECENVIRA811_RS18190 | -